A KEGG organism pathway
Organism: Hoeflea alexandrii (Prokaryotes > Bacteria > Alphaproteobacteria > Hoeflea)
Derived from the reference map by orthology, which does not show that the pathway is active here.
Only part of this genome's gene assignments is listed here. (part 4 of 4)

Further reactions:
  2-(alpha-Hydroxypropyl)thiamine diphosphate <=> Enzyme N6-(S-propyldihydrolipoyl)lysine. 2-(alpha-Hydroxypropyl)thiamine diphosphate + Enzyme N6-(lipoyl)lysine <=> Enzyme N6-(S-propyldihydrolipoyl)lysine + Thiamin diphosphate (R10997, EC 1.2.4.4). Catalysed by 2-oxoisovalerate dehydrogenase E1 component: pdhA.
  (S)-3-Methyl-2-oxopentanoic acid <=> [Dihydrolipoyllysine-residue (2-methylpropanoyl)transferase] S-(2-methylbutanoyl)dihydrolipoyllysine. (S)-3-Methyl-2-oxopentanoic acid + Enzyme N6-(lipoyl)lysine <=> [Dihydrolipoyllysine-residue (2-methylpropanoyl)transferase] S-(2-methylbutanoyl)dihydrolipoyllysine + CO2 (R04225, EC 1.2.4.4). Catalysed by 2-oxoisovalerate dehydrogenase E1 component: pdhA.
  alpha-D-Glucose <=> D-Fructose (R00878, EC 5.3.1.5). Catalysed by xylose isomerase: xylA (ABWH89_07095).
  D-Fructose 1-phosphate <=> Glycerone phosphate. D-Fructose 1-phosphate <=> Glycerone phosphate + D-Glyceraldehyde (R02568, EC 4.1.2.13). Catalysed by fructose-bisphosphate aldolase, class II: fba.
  CTP <=> CMP. CTP + H2O <=> CMP + Diphosphate (R00515, EC 3.6.1.9). Catalysed by nucleoside triphosphate diphosphatase: mazG.
  CMP <=> Cytidine. CMP + H2O <=> Cytidine + Orthophosphate (R00511, EC 3.1.3.5). Catalysed by 5'/3'-nucleotidase: surE.
  CDP <=> CMP. ATP + CMP <=> ADP + CDP (R00512, EC 2.7.4.25). Catalysed by CMP/dCMP kinase: cmk (ABWH89_02180).
  dCTP <=> dUTP. dCTP + H2O <=> dUTP + Ammonia (R02325, EC 3.5.4.13). Catalysed by dCTP deaminase: ABWH89_00430.
  dUDP <=> dUMP. ATP + dUMP <=> ADP + dUDP (R02098, EC 2.7.4.9). Catalysed by dTMP kinase: tmk.
  L-Serine <=> 5,10-Methylenetetrahydromethanopterin. L-Serine + 5,6,7,8-Tetrahydromethanopterin <=> 5,10-Methylenetetrahydromethanopterin + Glycine + H2O (R09099, EC 2.1.2.1). Catalysed by glycine hydroxymethyltransferase: glyA.
  N-Acetyl-D-glucosamine <=> N-Acetyl-alpha-D-glucosamine 1-phosphate. N-Acetyl-D-glucosamine + ATP <=> N-Acetyl-alpha-D-glucosamine 1-phosphate + ADP (R08968, EC 2.7.1.162, 2.7.1.-). Catalysed by N-acetylmuramate 1-kinase: tsaE.
  Uroporphyrinogen I <=> Coproporphyrinogen I. Uroporphyrinogen I <=> Coproporphyrinogen I + 4 CO2 (R04972, EC 4.1.1.37). Catalysed by uroporphyrinogen decarboxylase: hemE.
  Protoporphyrin <=> Magnesium protoporphyrin. ATP + Protoporphyrin + Magnesium cation + H2O <=> ADP + Orthophosphate + Magnesium protoporphyrin + 2 H+ (R03877, EC 6.6.1.1). Catalysed by magnesium chelatase subunit D: bchD (ABWH89_19280); magnesium chelatase subunit I: bchI (ABWH89_19285).
  Magnesium protoporphyrin <=> Magnesium protoporphyrin monomethyl ester. S-Adenosyl-L-methionine + Magnesium protoporphyrin <=> S-Adenosyl-L-homocysteine + Magnesium protoporphyrin monomethyl ester (R04237, EC 2.1.1.11). Catalysed by magnesium-protoporphyrin O-methyltransferase: bchM (ABWH89_19135).
  Links NADPH + Magnesium protoporphyrin monomethyl ester and NADP+ + Divinylprotochlorophyllide. Magnesium protoporphyrin monomethyl ester + 3 NADPH + 3 H+ + 3 Oxygen <=> Divinylprotochlorophyllide + 3 NADP+ + 5 H2O (R10068, EC 1.14.13.81). Catalysed by magnesium-protoporphyrin IX monomethyl ester (oxidative) cyclase: acsF (ABWH89_19165).
  Divinylprotochlorophyllide <=> Protochlorophyllide. Divinylprotochlorophyllide + 2 H+ <=> Protochlorophyllide (R06271). Catalysed by divinyl protochlorophyllide a 8-vinyl-reductase: bchJ (ABWH89_19070).
  Chlorophyllide <=> Chlorophyll a. Chlorophyllide + Phytyl diphosphate <=> Chlorophyll a + Diphosphate (R06284, EC 2.5.1.62). Catalysed by chlorophyll/bacteriochlorophyll a synthase: chlG (ABWH89_19095).
  Protochlorophyllide <=> Chlorophyllide. Chlorophyllide + Oxidized ferredoxin + 2 ADP + 2 Orthophosphate <=> Protochlorophyllide + Reduced ferredoxin + 2 ATP + 2 H2O (R06282, EC 1.3.7.7). Catalysed by light-independent protochlorophyllide reductase subunit L: bchL (ABWH89_19130); light-independent protochlorophyllide reductase subunit B: bchB (ABWH89_19120).
  Hydroxyproline <=> L-1-Pyrroline-3-hydroxy-5-carboxylate. Hydroxyproline + NAD+ <=> L-1-Pyrroline-3-hydroxy-5-carboxylate + NADH + H+ (R03291, EC 1.5.1.2). Catalysed by pyrroline-5-carboxylate reductase: proC.
  Hydroxyproline <=> L-1-Pyrroline-3-hydroxy-5-carboxylate. Hydroxyproline + NADP+ <=> L-1-Pyrroline-3-hydroxy-5-carboxylate + NADPH + H+ (R03293, EC 1.5.1.2). Catalysed by pyrroline-5-carboxylate reductase: proC.
  UMP <=> UTP. UTP + H2O <=> UMP + Diphosphate (R00662, EC 3.6.1.9). Catalysed by nucleoside triphosphate diphosphatase: mazG.
  UMP <=> Uridine. UMP + H2O <=> Uridine + Orthophosphate (R00963, EC 3.1.3.5). Catalysed by 5'/3'-nucleotidase: surE.
  UMP <=> Uracil. UMP + Diphosphate <=> Uracil + 5-Phospho-alpha-D-ribose 1-diphosphate (R00966, EC 2.4.2.9). Catalysed by uracil phosphoribosyltransferase: upp (ABWH89_02620).
  Thiamin diphosphate <=> Thiamin monophosphate. Thiamin diphosphate + H2O <=> Thiamin monophosphate + Orthophosphate (R00615, EC 3.6.1.-). Catalysed by ribosome biogenesis GTPase / thiamine phosphate phosphatase: rsgA.
  myo-Inositol <=> 2,4,6/3,5-Pentahydroxycyclohexanone. myo-Inositol + NAD+ <=> 2,4,6/3,5-Pentahydroxycyclohexanone + NADH + H+ (R01183, EC 1.1.1.18). Catalysed by myo-inositol 2-dehydrogenase / D-chiro-inositol 1-dehydrogenase: iolG (ABWH89_13245).
  4-Hydroxybenzoate <=> 3,4-Dihydroxybenzoate. 4-Hydroxybenzoate + Oxygen + NADPH + H+ <=> 3,4-Dihydroxybenzoate + NADP+ + H2O (R01298, EC 1.14.13.2). Catalysed by p-hydroxybenzoate 3-monooxygenase: pobA (ABWH89_10735).
  Links Ubiquinol and Ubiquinone. 2 Ubiquinol + Oxygen + 4 H+ <=> 2 Ubiquinone + 2 H2O + 4 H+ (R11325, EC 7.1.1.7). Catalysed by cytochrome bd ubiquinol oxidase subunit II: ABWH89_22535.
  meso-2,6-Diaminoheptanedioate <=> UDP-N-acetylmuramoyl-L-alanyl-gamma-D-glutamyl-meso-2,6-diaminopimelate. ATP + UDP-N-acetylmuramoyl-L-alanyl-D-glutamate + meso-2,6-Diaminoheptanedioate <=> ADP + Orthophosphate + UDP-N-acetylmuramoyl-L-alanyl-gamma-D-glutamyl-meso-2,6-diaminopimelate (R02788, EC 6.3.2.13). Catalysed by UDP-N-acetylmuramoyl-L-alanyl-D-glutamate--2,6-diaminopimelate ligase: ABWH89_09930.
  UDP-N-acetylmuramoyl-L-alanyl-D-glutamyl-6-carboxy-L-lysyl-D-alanyl-D-alanine <=> Undecaprenyl-diphospho-N-acetylmuramoyl-L-alanyl-D-glutamyl-meso-2,6-diaminopimeloyl-D-alanyl-D-alanine. UDP-N-acetylmuramoyl-L-alanyl-D-glutamyl-6-carboxy-L-lysyl-D-alanyl-D-alanine + di-trans,poly-cis-Undecaprenyl phosphate <=> UMP + Undecaprenyl-diphospho-N-acetylmuramoyl-L-alanyl-D-glutamyl-meso-2,6-diaminopimeloyl-D-alanyl-D-alanine (R05630, EC 2.7.8.13). Catalysed by phospho-N-acetylmuramoyl-pentapeptide-transferase: mraY (ABWH89_09940).
  Undecaprenyl-diphospho-N-acetylmuramoyl-L-alanyl-D-glutamyl-meso-2,6-diaminopimeloyl-D-alanyl-D-alanine <=> Undecaprenyl-diphospho-N-acetylmuramoyl-(N-acetylglucosamine)-L-alanyl-D-glutamyl-meso-2,6-diaminopimeloyl-D-alanyl-D-alanine. Undecaprenyl-diphospho-N-acetylmuramoyl-L-alanyl-D-glutamyl-meso-2,6-diaminopimeloyl-D-alanyl-D-alanine + UDP-N-acetyl-alpha-D-glucosamine <=> Undecaprenyl-diphospho-N-acetylmuramoyl-(N-acetylglucosamine)-L-alanyl-D-glutamyl-meso-2,6-diaminopimeloyl-D-alanyl-D-alanine + UDP (R05032, EC 2.4.1.227). Catalysed by UDP-N-acetylglucosamine--N-acetylmuramyl-(pentapeptide) pyrophosphoryl-undecaprenol N-acetylglucosamine transferase: murG (ABWH89_09955).
  UDP-glucose <=> D-Glucose 1-phosphate. UDP-glucose + H2O <=> UMP + D-Glucose 1-phosphate (R00287, EC 3.6.1.9). Catalysed by nucleoside triphosphate diphosphatase: mazG.
  UDP-glucose <=> Cellulose. UDP-glucose + Cellulose <=> UDP + Cellulose (R02889, EC 2.4.1.12). Catalysed by cellulose synthase (UDP-forming): bcsA (ABWH89_02340).
  Cellulose <=> Cellodextrin. Cellulose + H2O <=> Cellulose + Cellodextrin (R11307, EC 3.2.1.4). Catalysed by endoglucanase: ABWH89_08500.
  Cellodextrin <=> Cellobiose (R11308, EC 3.2.1.4). Catalysed by endoglucanase: ABWH89_08500.
  D-Glucuronolactone <=> D-Glucarate. D-Glucuronolactone + NAD+ + 2 H2O <=> D-Glucarate + NADH + H+ (R02957, EC 1.2.1.3). Catalysed by aldehyde dehydrogenase (NAD+): ABWH89_02440.
  L-Arabinonate <=> 2-Dehydro-3-deoxy-L-arabinonate. L-Arabinonate <=> 2-Dehydro-3-deoxy-L-arabinonate + H2O (R02522, EC 4.2.1.25). Catalysed by L-arabonate dehydrase: araD (ABWH89_15460).
  Indole-3-acetaldehyde <=> Indole-3-acetate. Indole-3-acetaldehyde + NAD+ + H2O <=> Indole-3-acetate + NADH + H+ (R02678, EC 1.2.1.3). Catalysed by aldehyde dehydrogenase (NAD+): ABWH89_02440.
  (Indol-3-yl)acetamide <=> Indole-3-acetate. (Indol-3-yl)acetamide + H2O <=> Indole-3-acetate + Ammonia (R03096, EC 3.5.1.4, 3.5.1.-). Catalysed by amidase: ABWH89_02950; indoleacetamide hydrolase: iaaH (ABWH89_22250).
  (Indol-3-yl)acetamide <=> 3-Indoleacetonitrile. (Indol-3-yl)acetamide <=> 3-Indoleacetonitrile + H2O (R04020, EC 4.2.1.84). Catalysed by nitrile hydratase subunit alpha: nthA (ABWH89_18530); nitrile hydratase subunit beta: nthB (ABWH89_18525).
  3-Indoleacetonitrile <=> Indole-3-acetate. 3-Indoleacetonitrile + 2 H2O <=> Indole-3-acetate + Ammonia (R03093, EC 3.5.5.1). Catalysed by nitrilase: ABWH89_13275.
  4-Hydroxybenzoyl-CoA <=> 4-Hydroxybenzoate. 4-Hydroxybenzoyl-CoA + H2O <=> 4-Hydroxybenzoate + CoA (R01301, EC 3.1.2.23). Catalysed by 4-hydroxybenzoyl-CoA thioesterase: ABWH89_12880.
  Phenylacetyl-CoA <=> Phenylacetic acid. Phenylacetyl-CoA + H2O <=> Phenylacetic acid + CoA (R09840, EC 3.1.2.-). Catalysed by acyl-CoA thioesterase: paaI (ABWH89_12205).
  3-Oxoadipate <=> 2-Maleylacetate. 3-Oxoadipate + NAD+ <=> 2-Maleylacetate + NADH + H+ (R02988, EC 1.3.1.32). Catalysed by maleylacetate reductase: ABWH89_20825.
  3-Oxoadipate <=> 2-Maleylacetate. 3-Oxoadipate + NADP+ <=> 2-Maleylacetate + NADPH + H+ (R02989, EC 1.3.1.32). Catalysed by maleylacetate reductase: ABWH89_20825.
  Nicotinate D-ribonucleotide <=> Deamino-NAD+. Deamino-NAD+ + H2O <=> AMP + Nicotinate D-ribonucleotide (R03004, EC 3.6.1.22, 3.6.1.9). Catalysed by NAD+ diphosphatase: nudC (ABWH89_02480); nucleoside triphosphate diphosphatase: mazG.
  Nicotinate D-ribonucleotide <=> Nicotinate D-ribonucleoside. Nicotinate D-ribonucleotide + H2O <=> Nicotinate D-ribonucleoside + Orthophosphate (R03346, EC 3.1.3.5). Catalysed by 5'/3'-nucleotidase: surE.
  NAD+ <=> NADP+. NADPH + NAD+ <=> NADP+ + NADH (R00112, EC 1.6.1.1). Catalysed by NAD(P) transhydrogenase: sthA (ABWH89_19045).
  dGDP <=> dGMP. ATP + dGMP <=> ADP + dGDP (R02090, EC 2.7.4.8). Catalysed by guanylate kinase: gmk.
  dCDP <=> dCMP. ATP + dCMP <=> ADP + dCDP (R01665, EC 2.7.4.25). Catalysed by CMP/dCMP kinase: cmk.
  Links Enzyme N6-(lipoyl)lysine + 4-Methyl-2-oxopentanoate and [Dihydrolipoyllysine-residue (2-methylpropanoyl)transferase] S-(3-methylbutanoyl)dihydrolipoyllysine. 4-Methyl-2-oxopentanoate + Enzyme N6-(lipoyl)lysine <=> [Dihydrolipoyllysine-residue (2-methylpropanoyl)transferase] S-(3-methylbutanoyl)dihydrolipoyllysine + CO2 (R01702, EC 1.2.4.4). Catalysed by 2-oxoisovalerate dehydrogenase E1 component: pdhA.
  L-Alanine <=> Pyruvate. L-Alanine + NAD+ + H2O <=> Pyruvate + Ammonia + NADH + H+ (R00396, EC 1.4.1.1). Catalysed by alanine dehydrogenase: ald (ABWH89_14280).
  L-Alanine <=> D-Alanine (R00401, EC 5.1.1.1). Catalysed by alanine racemase: alr (ABWH89_11630).
  Formate <=> CO2. Formate + NAD+ <=> H+ + CO2 + NADH (R00519, EC 1.17.1.9). Catalysed by formate dehydrogenase major subunit: fdhF (ABWH89_15665).
  4-Guanidinobutanamide <=> 4-Guanidinobutanoate. 4-Guanidinobutanamide + H2O <=> 4-Guanidinobutanoate + Ammonia (R03180, EC 3.5.1.4). Catalysed by amidase: ABWH89_02950.
  Indole <=> L-Tryptophan. L-Serine + Indole <=> L-Tryptophan + H2O (R00674, EC 4.2.1.20). Catalysed by tryptophan synthase alpha chain: trpA; tryptophan synthase beta chain: trpB.
  Pyridoxal phosphate <=> Pyridoxamine phosphate. Pyridoxamine phosphate + H2O + Oxygen <=> Pyridoxal phosphate + Ammonia + Hydrogen peroxide (R00277, EC 1.4.3.5). Catalysed by pyridoxamine 5'-phosphate oxidase: pdxH.
  Pyridoxamine phosphate <=> Pyridoxamine. ATP + Pyridoxamine <=> ADP + Pyridoxamine phosphate (R02493, EC 2.7.1.35). Catalysed by pyridoxine kinase: pdxY.
  O-Phospho-L-serine <=> L-Cysteine. O-Phospho-L-serine + Hydrogen sulfide <=> L-Cysteine + Orthophosphate (R07274, EC 2.5.1.47). Catalysed by cysteine synthase: cysK.
  Thymine <=> Thymidine. Thymidine + Orthophosphate <=> Thymine + 2-Deoxy-D-ribose 1-phosphate (R01570, EC 2.4.2.4). Catalysed by thymidine phosphorylase: deoA (ABWH89_02630).
  dTTP <=> dTMP. dTTP + H2O <=> dTMP + Diphosphate (R11323, EC 3.6.1.9). Catalysed by nucleoside triphosphate diphosphatase: mazG.
  Thymidine <=> dTMP. dTMP + H2O <=> Thymidine + Orthophosphate (R01569, EC 3.1.3.5, 3.1.3.89). Catalysed by 5'/3'-nucleotidase: surE; 5'-nucleotidase: ABWH89_11475.
  Pimeloyl-CoA <=> 6-Carboxyhex-2-enoyl-CoA. Pimeloyl-CoA + NAD+ <=> 6-Carboxyhex-2-enoyl-CoA + NADH + H+ (R05311, EC 1.3.1.62). Catalysed by pimeloyl-CoA dehydrogenase large subunit: pimC (ABWH89_22195).
  (S)-Ureidoglycine <=> (S)-Ureidoglycolate. (S)-Ureidoglycine + H2O <=> (S)-Ureidoglycolate + Ammonia (R05554, EC 3.5.3.26). Catalysed by (S)-ureidoglycine aminohydrolase: allE (ABWH89_09515).
  Urea-1-carboxylate <=> CO2. Urea-1-carboxylate + H2O <=> 2 CO2 + 2 Ammonia (R00005, EC 3.5.1.54). Catalysed by allophanate hydrolase: atzF (ABWH89_21965).
  Urea <=> HCO3-. Urea + 2 H2O <=> HCO3- + 2 Ammonia (R13420, EC 3.5.1.5). Catalysed by urease subunit alpha: ureC (ABWH89_20165).
  Reduced FMN <=> Dimethylbenzimidazole. Reduced FMN + Oxygen <=> Dimethylbenzimidazole + D-Erythrose 4-phosphate + H2O (R09083, EC 1.13.11.79). Catalysed by 5,6-dimethylbenzimidazole synthase: bluB (ABWH89_12555).
  2-Hydroxyhepta-2,4-dienedioate <=> 2,4-Dihydroxyhept-2-enedioate. 2-Hydroxyhepta-2,4-dienedioate + H2O <=> 2,4-Dihydroxyhept-2-enedioate (R06897, EC 4.2.1.-). Catalysed by 2-oxo-hept-3-ene-1,7-dioate hydratase: hpaH (ABWH89_06265).
  2-Oxohept-3-enedioate <=> 2,4-Dihydroxyhept-2-enedioate. 2-Oxohept-3-enedioate + H2O <=> 2,4-Dihydroxyhept-2-enedioate (R04132, EC 4.2.1.-). Catalysed by 2-oxo-hept-3-ene-1,7-dioate hydratase: hpaH.
  S-Formylglutathione <=> Formate. S-Formylglutathione + H2O <=> Formate + Glutathione (R00527, EC 3.1.2.12). Catalysed by S-formylglutathione hydrolase: fghA (ABWH89_16430).
  Propanoate <=> Propanoyl-CoA. ATP + Propanoate + CoA <=> AMP + Diphosphate + Propanoyl-CoA (R00925, EC 6.2.1.1). Catalysed by acetyl-CoA synthetase: ABWH89_05440.
  Propanoate <=> Propanoyl-CoA. Acetyl-CoA + Propanoate <=> Acetate + Propanoyl-CoA (R00928, EC 2.8.3.1). Catalysed by propionate CoA-transferase: ABWH89_20485.
  4-Aminobutyraldehyde <=> 4-Aminobutanoate. 4-Aminobutyraldehyde + NADP+ + H2O <=> 4-Aminobutanoate + NADPH + H+ (R01986, EC 1.2.1.3). Catalysed by aldehyde dehydrogenase (NAD+): ABWH89_02440.
  4-Aminobutyraldehyde <=> 4-Aminobutanoate. 4-Aminobutyraldehyde + NAD+ + H2O <=> 4-Aminobutanoate + NADH + H+ (R02549, EC 1.2.1.3). Catalysed by aldehyde dehydrogenase (NAD+): ABWH89_02440.
  N-Methylhydantoin <=> N-Carbamoylsarcosine. ATP + N-Methylhydantoin + 2 H2O <=> ADP + Orthophosphate + N-Carbamoylsarcosine (R03187, EC 3.5.2.14). Catalysed by N-methylhydantoinase B: ABWH89_05970, ABWH89_07465.
  L-Glutamate 5-semialdehyde <=> L-Glutamate. L-Glutamate 5-semialdehyde + NAD+ + H2O <=> L-Glutamate + NADH + H+ (R00245, EC 1.2.1.88). Catalysed by RHH-type transcriptional regulator, proline utilization regulon repressor / proline dehydrogenase / delta 1-pyrroline-5-carboxylate dehydrogenase: putA.
  3'-Phosphoadenylyl sulfate <=> Adenylyl sulfate. 3'-Phosphoadenylyl sulfate + H2O <=> Adenylyl sulfate + Orthophosphate (R00508, EC 3.1.3.7). Catalysed by 3'(2'), 5'-bisphosphate nucleotidase: cysQ (ABWH89_19010).
  sn-Glycerol 3-phosphate <=> Glycerol. ATP + Glycerol <=> ADP + sn-Glycerol 3-phosphate (R00847, EC 2.7.1.30). Catalysed by glycerol kinase: glpK (ABWH89_10715).
  sn-Glycerol 3-phosphate <=> Glycerone phosphate. sn-Glycerol 3-phosphate + FAD <=> Glycerone phosphate + FADH2 (R00848, EC 1.1.5.3). Catalysed by glycerol-3-phosphate dehydrogenase: glpD (ABWH89_00170), glpD (ABWH89_10710).
  CDP-diacylglycerol <=> Phosphatidylglycerophosphate. CDP-diacylglycerol + sn-Glycerol 3-phosphate <=> CMP + Phosphatidylglycerophosphate (R01801, EC 2.7.8.5). Catalysed by CDP-diacylglycerol---glycerol-3-phosphate 3-phosphatidyltransferase: pgsA (ABWH89_17740).
  D-Glucose 6-phosphate <=> D-Fructose 6-phosphate (R00771, EC 5.3.1.9). Catalysed by glucose-6-phosphate isomerase: pgi.
  Glutathione <=> Cys-Gly. Glutathione + H2O <=> Cys-Gly + L-Glutamate (R00494, EC 3.4.19.13). Catalysed by gamma-glutamyltranspeptidase / glutathione hydrolase: ggt (ABWH89_10120).
  Cys-Gly <=> Glycine + L-Cysteine. Cys-Gly + H2O <=> L-Cysteine + Glycine (R00899, EC 3.4.11.2). Catalysed by aminopeptidase N: pepN (ABWH89_18000).
  Glutathione <=> (5-L-Glutamyl)-L-amino acid. Glutathione + L-Amino acid <=> Cys-Gly + (5-L-Glutamyl)-L-amino acid (R01262, EC 2.3.2.2). Catalysed by gamma-glutamyltranspeptidase / glutathione hydrolase: ggt.
  R-S-Glutathione <=> R-S-Cysteinylglycine. R-S-Glutathione + H2O <=> R-S-Cysteinylglycine + L-Glutamate (R03916, EC 2.3.2.2). Catalysed by gamma-glutamyltranspeptidase / glutathione hydrolase: ggt.
  R-S-Cysteinylglycine <=> S-Substituted L-cysteine. R-S-Cysteinylglycine + H2O <=> S-Substituted L-cysteine + Glycine (R04951, EC 3.4.11.2). Catalysed by aminopeptidase N: pepN.
  Glutathione disulfide <=> Glutathione. 2 Glutathione + NADP+ <=> Glutathione disulfide + NADPH + H+ (R00115, EC 1.8.1.7). Catalysed by glutathione reductase (NADPH): gor (ABWH89_13335).
  Glutathione disulfide <=> Glutathione. 2 Glutathione + ROOH <=> Glutathione disulfide + H2O + ROH (R12578, EC 1.11.1.27). Catalysed by glutaredoxin/glutathione-dependent peroxiredoxin: ABWH89_19575.
  (R)-2,3-Dihydroxypropane-1-sulfonate <=> (2R)-3-Sulfolactate. (R)-2,3-Dihydroxypropane-1-sulfonate + 2 NAD+ + H2O <=> (2R)-3-Sulfolactate + 2 NADH + 2 H+ (R09545, EC 1.1.1.308). Catalysed by sulfopropanediol 3-dehydrogenase: hisD (ABWH89_00790).
  Peptide <=> L-Proline. Peptide + H2O <=> L-Proline + Peptide (R00135, EC 3.4.11.5). Catalysed by proline iminopeptidase: pip (ABWH89_11550).
  Nitrile <=> Ammonia. Nitrile + 2 H2O <=> Carboxylate + Ammonia (R00540, EC 3.5.5.1). Catalysed by nitrilase: ABWH89_13275.
  ITP <=> IMP. ITP + H2O <=> IMP + Diphosphate (R00720, EC 3.6.1.66, 3.6.1.8). Catalysed by nucleoside triphosphate diphosphatase: mazG.
  ITP <=> IDP. ATP + IDP <=> ADP + ITP (R00722, EC 2.7.4.6). Catalysed by nucleoside-diphosphate kinase: ndk.
  D-Ribose <=> D-Ribose 5-phosphate. ATP + D-Ribose <=> ADP + D-Ribose 5-phosphate (R01051, EC 2.7.1.15). Catalysed by ribokinase: ABWH89_01240.
  Acyl-[acyl-carrier protein] <=> trans-2,3-Dehydroacyl-[acyl-carrier protein]. Acyl-[acyl-carrier protein] + NADP+ <=> trans-2,3-Dehydroacyl-[acyl-carrier protein] + NADPH + H+ (R01404, EC 1.3.1.10). Catalysed by enoyl-[acyl-carrier protein] reductase I: fabI.
  D-Xylose <=> D-Xylulose (R01432, EC 5.3.1.5). Catalysed by xylose isomerase: xylA.
  Cob(I)alamin <=> Cobamide coenzyme. ATP + Cob(I)alamin <=> Triphosphate + Cobamide coenzyme (R01492, EC 2.5.1.17). Catalysed by cob(I)alamin adenosyltransferase: cobO.
  Deoxycytidine <=> dCMP. dCMP + H2O <=> Deoxycytidine + Orthophosphate (R01664, EC 3.1.3.5, 3.1.3.89). Catalysed by 5'/3'-nucleotidase: surE; 5'-nucleotidase: ABWH89_11475.
  Pyridoxal <=> Pyridoxamine. Pyridoxamine + H2O + Oxygen <=> Pyridoxal + Ammonia + Hydrogen peroxide (R01710, EC 1.4.3.5). Catalysed by pyridoxamine 5'-phosphate oxidase: pdxH.
  Pyridoxal <=> Pyridoxine. Pyridoxine + Oxygen <=> Pyridoxal + Hydrogen peroxide (R01711, EC 1.4.3.5). Catalysed by pyridoxamine 5'-phosphate oxidase: pdxH.
  (R)-S-Lactoylglutathione <=> (R)-Lactate. (R)-S-Lactoylglutathione + H2O <=> Glutathione + (R)-Lactate (R01736, EC 3.1.2.6). Catalysed by hydroxyacylglutathione hydrolase: ABWH89_09085.
  O-Acetyl-L-homoserine <=> L-Homoserine. Acetyl-CoA + L-Homoserine <=> CoA + O-Acetyl-L-homoserine (R01776, EC 2.3.1.31). Catalysed by homoserine O-succinyltransferase/O-acetyltransferase: metA.
  Imidazole-4-acetaldehyde <=> Imidazole-4-acetate. Imidazole-4-acetaldehyde + NAD+ + H2O <=> Imidazole-4-acetate + NADH + H+ (R04065, EC 1.2.1.3). Catalysed by aldehyde dehydrogenase (NAD+): ABWH89_02440.
  Nicotinamide-beta-riboside <=> Nicotinamide D-ribonucleotide. Nicotinamide D-ribonucleotide + H2O <=> Nicotinamide-beta-riboside + Orthophosphate (R02323, EC 3.1.3.5). Catalysed by 5'/3'-nucleotidase: surE.
  Nicotinamide D-ribonucleotide <=> NAD+. NAD+ + H2O <=> AMP + Nicotinamide D-ribonucleotide (R00103, EC 3.6.1.22, 3.6.1.9). Catalysed by NAD+ diphosphatase: nudC; nucleoside triphosphate diphosphatase: mazG.
  Deoxyuridine <=> dUMP. dUMP + H2O <=> Deoxyuridine + Orthophosphate (R02102, EC 3.1.3.5, 3.1.3.89). Catalysed by 5'/3'-nucleotidase: surE; 5'-nucleotidase: ABWH89_11475.
  Deoxyuridine <=> Uracil. Deoxyuridine + Orthophosphate <=> Uracil + 2-Deoxy-D-ribose 1-phosphate (R02484, EC 2.4.2.4). Catalysed by thymidine phosphorylase: deoA.
  beta-D-Fructose 6-phosphate <=> alpha-D-Glucose 6-phosphate. alpha-D-Glucose 6-phosphate <=> beta-D-Fructose 6-phosphate (R02740, EC 5.3.1.9). Catalysed by glucose-6-phosphate isomerase: pgi.
  2-Deoxy-D-ribose 5-phosphate <=> D-Glyceraldehyde 3-phosphate. 2-Deoxy-D-ribose 5-phosphate <=> D-Glyceraldehyde 3-phosphate + Acetaldehyde (R01066, EC 4.1.2.4). Catalysed by deoxyribose-phosphate aldolase: deoC (ABWH89_02635).
  2-Deoxy-D-ribose 5-phosphate <=> Deoxyribose. 2-Deoxy-D-ribose 5-phosphate + ADP <=> Deoxyribose + ATP (R02750, EC 2.7.1.15). Catalysed by ribokinase: ABWH89_01240.
  (3R)-3-Hydroxyacyl-[acyl-carrier protein] <=> trans-2,3-Dehydroacyl-[acyl-carrier protein]. (3R)-3-Hydroxyacyl-[acyl-carrier protein] <=> trans-2,3-Dehydroacyl-[acyl-carrier protein] + H2O (R10208, EC 4.2.1.59). Catalysed by 3-hydroxyacyl-[acyl-carrier protein] dehydratase / trans-2-decenoyl-[acyl-carrier protein] isomerase: fabA.
  UDP-N-acetylmuramoyl-L-alanine <=> UDP-N-acetylmuramoyl-L-alanyl-D-glutamate. ATP + UDP-N-acetylmuramoyl-L-alanine + D-Glutamate <=> ADP + Orthophosphate + UDP-N-acetylmuramoyl-L-alanyl-D-glutamate (R02783, EC 6.3.2.9). Catalysed by UDP-N-acetylmuramoylalanine--D-glutamate ligase: murD (ABWH89_09945).
  UDPMurNAc(oyl-L-Ala-D-gamma-Glu-L-Lys-D-Ala-D-Ala) <=> MurAc(oyl-L-Ala-D-gamma-Glu-L-Lys-D-Ala-D-Ala)-diphospho-undecaprenol. UDPMurNAc(oyl-L-Ala-D-gamma-Glu-L-Lys-D-Ala-D-Ala) + di-trans,poly-cis-Undecaprenyl phosphate <=> UMP + MurAc(oyl-L-Ala-D-gamma-Glu-L-Lys-D-Ala-D-Ala)-diphospho-undecaprenol (R05629, EC 2.7.8.13). Catalysed by phospho-N-acetylmuramoyl-pentapeptide-transferase: mraY.
  MurAc(oyl-L-Ala-D-gamma-Glu-L-Lys-D-Ala-D-Ala)-diphospho-undecaprenol <=> Undecaprenyl-diphospho-N-acetylmuramoyl-(N-acetylglucosamine)-L-alanyl-gamma-D-glutamyl-L-lysyl-D-alanyl-D-alanine. MurAc(oyl-L-Ala-D-gamma-Glu-L-Lys-D-Ala-D-Ala)-diphospho-undecaprenol + UDP-N-acetyl-alpha-D-glucosamine <=> Undecaprenyl-diphospho-N-acetylmuramoyl-(N-acetylglucosamine)-L-alanyl-gamma-D-glutamyl-L-lysyl-D-alanyl-D-alanine + UDP (R05662, EC 2.4.1.227). Catalysed by UDP-N-acetylglucosamine--N-acetylmuramyl-(pentapeptide) pyrophosphoryl-undecaprenol N-acetylglucosamine transferase: murG.
  Pantetheine <=> Pantetheine 4'-phosphate. ATP + Pantetheine <=> ADP + Pantetheine 4'-phosphate (R02971, EC 2.7.1.33). Catalysed by type I pantothenate kinase: coaA.
  3-Mercaptolactate <=> Mercaptopyruvate. 3-Mercaptolactate + NAD+ <=> Mercaptopyruvate + NADH + H+ (R03104, EC 1.1.1.27). Catalysed by L-lactate dehydrogenase: ABWH89_13105.
  4-Trimethylammoniobutanal <=> 4-Trimethylammoniobutanoate. 4-Trimethylammoniobutanal + NAD+ + H2O <=> 4-Trimethylammoniobutanoate + NADH + H+ (R03283, EC 1.2.1.3). Catalysed by aldehyde dehydrogenase (NAD+): ABWH89_02440.
  2-Carboxy-2,5-dihydro-5-oxofuran-2-acetate <=> 3-Carboxy-cis,cis-muconate (R03307, EC 5.5.1.2). Catalysed by 3-carboxy-cis,cis-muconate cycloisomerase: ABWH89_10740.
  3-Carboxy-cis,cis-muconate <=> 3,4-Dihydroxybenzoate. 3,4-Dihydroxybenzoate + Oxygen <=> 3-Carboxy-cis,cis-muconate (R01631, EC 1.13.11.3). Catalysed by protocatechuate 3,4-dioxygenase, alpha subunit: pcaG (ABWH89_10760); protocatechuate 3,4-dioxygenase, beta subunit: pcaH (ABWH89_10765).
  2-Carboxy-2,5-dihydro-5-oxofuran-2-acetate <=> 2-Oxo-2,3-dihydrofuran-5-acetate. 2-Carboxy-2,5-dihydro-5-oxofuran-2-acetate <=> 2-Oxo-2,3-dihydrofuran-5-acetate + CO2 (R03470, EC 4.1.1.44). Catalysed by 4-carboxymuconolactone decarboxylase: pcaC (ABWH89_10770).
  3'-AMP <=> Adenosine. 3'-AMP + H2O <=> Adenosine + Orthophosphate (R01562, EC 3.1.3.6). Catalysed by 5'/3'-nucleotidase: surE.
  3'-UMP <=> Uridine. 3'-UMP + H2O <=> Uridine + Orthophosphate (R01877, EC 3.1.3.6). Catalysed by 5'/3'-nucleotidase: surE.
  Cyanate <=> Carbamate. Cyanate + H+ + HCO3- <=> CO2 + Carbamate (R03546, EC 4.2.1.104). Catalysed by cyanate lyase: cynS (ABWH89_11385).
  Carbamate <=> Carbamoyl phosphate. ATP + Carbamate <=> ADP + Carbamoyl phosphate (R01395, EC 6.3.5.5). Catalysed by carbamoyl-phosphate synthase large subunit: carB; carbamoyl-phosphate synthase small subunit: carA.
  Glutaminyl-tRNA <=> L-Glutamyl-tRNA(Gln). Glutaminyl-tRNA + L-Glutamate + Orthophosphate + ADP <=> L-Glutamyl-tRNA(Gln) + L-Glutamine + ATP + H2O (R03905, EC 6.3.5.7). Catalysed by aspartyl-tRNA(Asn)/glutamyl-tRNA(Gln) amidotransferase subunit B: gatB (ABWH89_17015); aspartyl-tRNA(Asn)/glutamyl-tRNA(Gln) amidotransferase subunit C: gatC (ABWH89_17050).
  3'-CMP <=> Cytidine. 3'-CMP + H2O <=> Cytidine + Orthophosphate (R02370, EC 3.1.3.6). Catalysed by 5'/3'-nucleotidase: surE.
  4-Carboxy-4-hydroxy-2-oxoadipate <=> (1E)-4-Oxobut-1-ene-1,2,4-tricarboxylate. 4-Carboxy-4-hydroxy-2-oxoadipate <=> (1E)-4-Oxobut-1-ene-1,2,4-tricarboxylate + H2O (R04478, EC 4.2.1.83). Catalysed by 4-oxalomesaconate hydratase: ABWH89_20590.
  5-Hydroxyindoleacetaldehyde <=> 5-Hydroxyindoleacetate. 5-Hydroxyindoleacetaldehyde + NAD+ + H2O <=> 5-Hydroxyindoleacetate + H+ + NADH (R04903, EC 1.2.1.3). Catalysed by aldehyde dehydrogenase (NAD+): ABWH89_02440.
  Guanosine 3'-phosphate <=> Guanosine. Guanosine 3'-phosphate + H2O <=> Guanosine + Orthophosphate (R02148, EC 3.1.3.6). Catalysed by 5'/3'-nucleotidase: surE.
  trans-3-Chloroacrylic acid <=> trans-3-Chloroallyl aldehyde. trans-3-Chloroallyl aldehyde + H2O <=> trans-3-Chloroacrylic acid + 2 H+ (R05237, EC 1.2.1.3). Catalysed by aldehyde dehydrogenase (NAD+): ABWH89_02440.
  cis-3-Chloroacrylic acid <=> cis-3-Chloroallyl aldehyde. cis-3-Chloroallyl aldehyde + H2O <=> cis-3-Chloroacrylic acid + 2 H+ (R05238, EC 1.2.1.3). Catalysed by aldehyde dehydrogenase (NAD+): ABWH89_02440.
  Chloroacetic acid <=> Chloroacetaldehyde. Chloroacetaldehyde + NAD+ + H2O <=> Chloroacetic acid + NADH + H+ (R05286, EC 1.2.1.3). Catalysed by aldehyde dehydrogenase (NAD+): ABWH89_02440.
  Chloroacetic acid <=> Glycolate. Chloroacetic acid + H2O <=> Glycolate + Hydrochloric acid (R05287, EC 3.8.1.2). Catalysed by 2-haloacid dehalogenase: ABWH89_00605.
  2-Chloromaleylacetate <=> 2-Maleylacetate. 2-Chloromaleylacetate + NADH <=> 2-Maleylacetate + NAD+ + Cl- (R05355, EC 1.3.1.32). Catalysed by maleylacetate reductase: ABWH89_20825.
  Cyanuric acid <=> 1-Carboxybiuret. Cyanuric acid + H2O <=> 1-Carboxybiuret (R12332, EC 3.5.2.15). Catalysed by cyanuric acid amidohydrolase: ABWH89_21760.
  Cobalt-precorrin 3 <=> Cobalt-precorrin 4. Cobalt-precorrin 3 + S-Adenosyl-L-methionine <=> Cobalt-precorrin 4 + S-Adenosyl-L-homocysteine (R05809, EC 2.1.1.131). Catalysed by cobalt-precorrin 5A hydrolase / cobalt-factor III methyltransferase / precorrin-3B C17-methyltransferase: cobJ.
  Chlorophyll b <=> Chlorophyllide b. Chlorophyllide b + Phytyl diphosphate <=> Chlorophyll b + Diphosphate (R09067, EC 2.5.1.62). Catalysed by chlorophyll/bacteriochlorophyll a synthase: chlG.
  1D-chiro-Inositol <=> 1-Keto-D-chiro-inositol. 1D-chiro-Inositol + NAD+ <=> 1-Keto-D-chiro-inositol + NADH + H+ (R09951, EC 1.1.1.369). Catalysed by myo-inositol 2-dehydrogenase / D-chiro-inositol 1-dehydrogenase: iolG.
  gamma-L-Glutamyl-L-2-aminobutyrate <=> Ophthalmate. ATP + gamma-L-Glutamyl-L-2-aminobutyrate + Glycine <=> ADP + Orthophosphate + Ophthalmate (R10994, EC 6.3.2.3). Catalysed by glutathione synthase: gshB.
  H. pylori KDO2-lipid IVA <=> Stearoyl-KDO2-lipid IVA. Octadecanoyl-[acyl-carrier protein] + H. pylori KDO2-lipid IVA <=> Stearoyl-KDO2-lipid IVA + Acyl-carrier protein (R12193, EC 2.3.1.-). Catalysed by Kdo2-lipid IVA lauroyltransferase/acyltransferase: ABWH89_10610.
  Acyl-[acyl-carrier protein] <=> Acyl phosphate. Acyl-[acyl-carrier protein] + Orthophosphate <=> Acyl phosphate + Acyl-carrier protein (R12240, EC 2.3.1.274). Catalysed by phosphate acyltransferase: plsX (ABWH89_17400).
  Acyl-[acyl-carrier protein] + Malonyl-[acyl-carrier protein] <=> 3-Oxoacyl-[acyl-carrier protein] + CO2 + Acyl-carrier protein (R02768, EC 2.3.1.179, 2.3.1.41). Catalysed by 3-oxoacyl-[acyl-carrier-protein] synthase I: fabB; 3-oxoacyl-[acyl-carrier-protein] synthase II: fabF.
  Magnesium protoporphyrin monomethyl ester + S-Adenosyl-L-methionine + H2O <=> 13(1)-Hydroxy-magnesium-protoporphyrin IX 13-monomethyl ester + 5'-Deoxyadenosine + L-Methionine (R06268, EC 1.21.98.3). Catalysed by anaerobic magnesium-protoporphyrin IX monomethyl ester cyclase: bchE (ABWH89_19075).
  13(1)-Hydroxy-magnesium-protoporphyrin IX 13-monomethyl ester + S-Adenosyl-L-methionine <=> 13(1)-Oxo-magnesium-protoporphyrin IX 13-monomethyl ester + 5'-Deoxyadenosine + L-Methionine (R06269, EC 1.21.98.3). Catalysed by anaerobic magnesium-protoporphyrin IX monomethyl ester cyclase: bchE.
  13(1)-Oxo-magnesium-protoporphyrin IX 13-monomethyl ester + S-Adenosyl-L-methionine <=> Divinylprotochlorophyllide + 5'-Deoxyadenosine + L-Methionine (R06270, EC 1.21.98.3). Catalysed by anaerobic magnesium-protoporphyrin IX monomethyl ester cyclase: bchE.

Other genes on the map:
  ccoN (ABWH89_11655): cytochrome c oxidase cbb3-type subunit I [K00404; EC 7.1.1.9]
  ccoO (ABWH89_11660): cytochrome c oxidase cbb3-type subunit II [K00405]
  ccoP (ABWH89_11670): cytochrome c oxidase cbb3-type subunit III [K00406]
  petA (ABWH89_08895): ubiquinol-cytochrome c reductase iron-sulfur subunit [K00411; EC 7.1.1.8]
  cydX (ABWH89_00930): cytochrome bd-I ubiquinol oxidase subunit X [K00424; EC 7.1.1.7]
  atpA (ABWH89_04260): F-type H+/Na+-transporting ATPase subunit alpha [K02111; EC 7.1.2.2, 7.2.2.1]
  atpD (ABWH89_04270): F-type H+/Na+-transporting ATPase subunit beta [K02112; EC 7.1.2.2, 7.2.2.1]
  ABWH89_04275: F0F1 ATP synthase subunit epsilon [K02114]
  ABWH89_19615: cytochrome c oxidase assembly protein [K02258]
  ctaD (ABWH89_19630): cytochrome c oxidase subunit I [K02274; EC 7.1.1.9]
  coxB (ABWH89_19635): cytochrome c oxidase subunit II [K02275; EC 7.1.1.9]
  mtgA (ABWH89_04525): peptidoglycan glycosyltransferase [K03814; EC 2.4.99.28]
  ABWH89_02920: transglycosylase domain-containing protein [K05366; EC 2.4.99.28, 3.4.16.4]
  ABWH89_02495: cytochrome c family protein [K08738]

This pathway is Metabolic pathways - Hoeflea alexandrii.
KEGG pathway hoax01100

Modules complete in this genome:
  Valine/isoleucine biosynthesis, pyruvate => valine / 2-oxobutanoate => isoleucine (M00019)
  Cysteine biosynthesis, serine => cysteine (M00021)
  Shikimate pathway, phosphoenolpyruvate + erythrose-4P => chorismate (M00022)
  Tryptophan biosynthesis, chorismate => tryptophan (M00023)
  Ornithine biosynthesis, glutamate => ornithine (M00028)
  Pyrimidine degradation, uracil => beta-alanine, thymine => 3-aminoisobutanoate (M00046)
  De novo purine biosynthesis, PRPP + glutamine => IMP (M00048)
  Adenine ribonucleotide biosynthesis, IMP => ADP,ATP (M00049)
  Guanine ribonucleotide biosynthesis, IMP => GDP,GTP (M00050)
  Cytochrome c oxidase, cbb3-type (M00156)
  Polyamine biosynthesis, arginine => ornithine => putrescine (M00134)
  beta-Oxidation, acyl-CoA synthesis (M00086)
  Histidine degradation, histidine => N-formiminoglutamate => glutamate (M00045)
  NADH:quinone oxidoreductase, prokaryotes (M00144)
  Succinate dehydrogenase, prokaryotes (M00149)
  Citrate cycle, first carbon oxidation, oxaloacetate => 2-oxoglutarate (M00010)
  Glycolysis, core module involving three-carbon compounds (M00002)
  Gluconeogenesis, oxaloacetate => fructose-6P (M00003)
  Pentose phosphate pathway (Pentose phosphate cycle) (M00004)
  Pentose phosphate pathway, oxidative phase, glucose-6P => ribulose-5P (M00006)
  Glycolysis (Embden-Meyerhof pathway), glucose => pyruvate (M00001)
  Pentose phosphate pathway, non-oxidative phase, fructose-6P => ribose-5P (M00007)
  Entner-Doudoroff pathway, glucose-6P => glyceraldehyde-3P + pyruvate (M00008)
  Proline biosynthesis, glutamate => proline (M00015)
  Lysine biosynthesis, succinyl-DAP pathway, aspartate => lysine (M00016)
  Coenzyme A biosynthesis, pantothenate => CoA (M00120)
  Cytochrome bc1 complex respiratory unit (M00151)
  Cytochrome c oxidase, prokaryotes (M00155)
  UDP-Glc biosynthesis, Glc => UDP-Glc (M00549)
  Galactonate degradation, De Ley-Doudoroff pathway, galactonate => glycerate-3P (M00552)
  Glycine cleavage system (M00621)
  Assimilatory nitrate reduction, nitrate => ammonia (M00531)
  Sulfur oxidation, SOX system, thiosulfate => sulfate (M00595)
  Isoleucine biosynthesis, threonine => 2-oxobutanoate => isoleucine (M00570)
  F-type ATPase, prokaryotes and chloroplasts (M00157)
  Leucine biosynthesis, 2-oxoisovalerate => 2-oxoisocaproate (M00432)
  Fatty acid biosynthesis, elongation (M00083)
  Phosphatidylcholine (PC) biosynthesis, PE => PC (M00091)
  CAM (Crassulacean acid metabolism), light (M00169)
  Glycogen biosynthesis, glucose-1P => glycogen/starch (M00854)
  Lipoic acid biosynthesis, plants and bacteria, octanoyl-ACP => dihydrolipoyl-E2/H (M00881)
  Proline degradation, proline => glutamate (M00970)
  UDP-GlcNAc biosynthesis, prokaryotes, Fru-6P => UDP-GlcNAc (M00909)
  Ectoine degradation, ectoine => aspartate (M00919)
  UDP-MurNAc biosynthesis, Fru-6P => UDP-MurNAc (M00995)
  Spirilloxanthin biosynthesis, bacteria, lycopene => spirilloxanthin (M01039)
  Dimethylsulfoniopropionate (DMSP) degradation, demethylation pathway, DMSP => methanethiol (M00990)
